palmitate biosynthesis I (type I fatty acid synthase) in Phenylobacterium zucineum
Subsystem of Phenylobacterium-zucineum (paromita98/RECONSTRUCTION-OF-GENOME-SCALE-METABOLIC-MODEL), a genome-scale metabolic model of Phenylobacterium zucineum. It holds 40 reactions and 24 genes.

reaction | equation | compartment | EC | gene rule | PMID
Butyryl-[acyl-carrier protein]:malonyl-CoA C-acyltransferase(decarboxylating, oxoacyl- and enoyl-reducing) | H+ + NADH + But-2-enoyl-[acyl-carrier protein] -> NAD + Butyryl-ACP | cytosol | 2.3.1.86 | NC_011144_1_1326487_1327887 or NC_011144_1_1526138_1527742 or NC_011144_1_2136896_2138434 or NC_011144_1_2306868_2308439 or NC_011144_1_23624_22857 or NC_011144_1_2389174_2390700 or NC_011144_1_2878991_2877495 or NC_011144_1_2881995_2880433 or NC_011144_1_3138353_3136779 or NC_011144_1_3489479_3490900 or NC_011144_1_3738703_3737072 or NC_011144_1_726438_727973 | -
butyryl-[acyl-carrier protein]:malonyl-[acyl-carrier-protein] C-acyltransferase (decarboxylating) | H+ + Butyryl-ACP + Malonyl-acyl-carrierprotein- -> CO2 + 3-Oxohexanoyl-[acp] + ACP | cytosol | 2.3.1.179, 2.3.1.41 | NC_011144_1_1326487_1327887 or NC_011144_1_1526138_1527742 or NC_011144_1_1760695_1761966 or NC_011144_1_1866326_1865367 or NC_011144_1_2136896_2138434 or NC_011144_1_2306868_2308439 or NC_011144_1_2389174_2390700 or NC_011144_1_25168_23960 or NC_011144_1_2878991_2877495 or NC_011144_1_2881995_2880433 or NC_011144_1_3138353_3136779 or NC_011144_1_3489479_3490900 or NC_011144_1_3738703_3737072 or NC_011144_1_726438_727973 | -
(3R)-3-Hydroxyhexanoyl-[acyl-carrier-protein]:NADP+ oxidoreductase | NADP + D-3-Hydroxyhexanoyl-[acp] <-> H+ + NADPH + 3-Oxohexanoyl-[acp] | cytosol | 2.3.1.86 | NC_011144_1_1326487_1327887 or NC_011144_1_1526138_1527742 or NC_011144_1_1759508_1760245 or NC_011144_1_2136896_2138434 or NC_011144_1_2306868_2308439 or NC_011144_1_2389174_2390700 or NC_011144_1_2878991_2877495 or NC_011144_1_2881995_2880433 or NC_011144_1_3138353_3136779 or NC_011144_1_3489479_3490900 or NC_011144_1_3738703_3737072 or NC_011144_1_726438_727973 | -
acetyl-CoA:[acyl-carrier-protein] S-acetyltransferase | Acetyl-CoA + ACP <-> CoA + Acetyl-ACP | cytosol | 2.3.1.86 | NC_011144_1_1326487_1327887 or NC_011144_1_1526138_1527742 or NC_011144_1_1866329_1865364 or NC_011144_1_2136896_2138434 or NC_011144_1_2306868_2308439 or NC_011144_1_2389174_2390700 or NC_011144_1_2878991_2877495 or NC_011144_1_2881995_2880433 or NC_011144_1_3138353_3136779 or NC_011144_1_3489479_3490900 or NC_011144_1_3738703_3737072 or NC_011144_1_726438_727973 | -
Acyl-[acyl-carrier-protein]:malonyl-[acyl-carrier-protein] C-acyltransferase (decarboxylating) | H+ + Malonyl-acyl-carrierprotein- + Acetyl-ACP -> CO2 + Acetoacetyl-ACP + ACP | cytosol | 2.3.1.179, 2.3.1.41 | NC_011144_1_1326487_1327887 or NC_011144_1_1526138_1527742 or NC_011144_1_1760695_1761966 or NC_011144_1_1866326_1865367 or NC_011144_1_2136896_2138434 or NC_011144_1_2306868_2308439 or NC_011144_1_2389174_2390700 or NC_011144_1_25168_23960 or NC_011144_1_2878991_2877495 or NC_011144_1_2881995_2880433 or NC_011144_1_3138353_3136779 or NC_011144_1_3489479_3490900 or NC_011144_1_3738703_3737072 or NC_011144_1_726438_727973 | -
(3R)-3-Hydroxybutanoyl-[acyl-carrier protein]:NADP+ oxidoreductase | NADP + (R)-3-Hydroxybutanoyl-[acyl-carrier protein] <-> H+ + NADPH + Acetoacetyl-ACP | cytosol | 2.3.1.86 | NC_011144_1_1326487_1327887 or NC_011144_1_1526138_1527742 or NC_011144_1_1759508_1760245 or NC_011144_1_2136896_2138434 or NC_011144_1_2306868_2308439 or NC_011144_1_2389174_2390700 or NC_011144_1_2878991_2877495 or NC_011144_1_2881995_2880433 or NC_011144_1_3138353_3136779 or NC_011144_1_3489479_3490900 or NC_011144_1_3738703_3737072 or NC_011144_1_726438_727973 | -
Malonyl-CoA:[acyl-carrier-protein] S-malonyltransferase | Malonyl-CoA + ACP -> CoA + Malonyl-acyl-carrierprotein- | cytosol | 2.3.1.86 | NC_011144_1_1326487_1327887 or NC_011144_1_1526138_1527742 or NC_011144_1_2136896_2138434 or NC_011144_1_2306868_2308439 or NC_011144_1_2389174_2390700 or NC_011144_1_2878991_2877495 or NC_011144_1_2881995_2880433 or NC_011144_1_3138353_3136779 or NC_011144_1_3489479_3490900 or NC_011144_1_3738703_3737072 or NC_011144_1_726438_727973 | -
Octanoyl-[acyl-carrier protein]:malonyl-[acyl-carrier-protein] C-acyltransferase (decarboxylating) | H+ + Octanoyl-ACP + Malonyl-acyl-carrierprotein- -> CO2 + 3-oxodecanoyl-acp + ACP | cytosol | 2.3.1.179, 2.3.1.41 | NC_011144_1_1326487_1327887 or NC_011144_1_1526138_1527742 or NC_011144_1_1760695_1761966 or NC_011144_1_1866326_1865367 or NC_011144_1_2136896_2138434 or NC_011144_1_2306868_2308439 or NC_011144_1_2389174_2390700 or NC_011144_1_25168_23960 or NC_011144_1_2878991_2877495 or NC_011144_1_2881995_2880433 or NC_011144_1_3138353_3136779 or NC_011144_1_3489479_3490900 or NC_011144_1_3738703_3737072 or NC_011144_1_726438_727973 | -
(3R)-3-Hydroxydecanoyl-[acyl-carrier-protein]:NADP+ oxidoreductase | H+ + NADPH + 3-oxodecanoyl-acp -> NADP + (R)-3-Hydroxydecanoyl-[acyl-carrier protein] | cytosol | 2.3.1.86 | NC_011144_1_1326487_1327887 or NC_011144_1_1526138_1527742 or NC_011144_1_1759508_1760245 or NC_011144_1_2136896_2138434 or NC_011144_1_2306868_2308439 or NC_011144_1_2389174_2390700 or NC_011144_1_2878991_2877495 or NC_011144_1_2881995_2880433 or NC_011144_1_3138353_3136779 or NC_011144_1_3489479_3490900 or NC_011144_1_3738703_3737072 or NC_011144_1_726438_727973 | -
(3R)-3-Hydroxybutanoyl-[acyl-carrier-protein] hydro-lyase | (R)-3-Hydroxydecanoyl-[acyl-carrier protein] <-> H2O + (2E)-Decenoyl-[acp] | cytosol | 2.3.1.86 | NC_011144_1_1326487_1327887 or NC_011144_1_1526138_1527742 or NC_011144_1_2136896_2138434 or NC_011144_1_2306868_2308439 or NC_011144_1_2389174_2390700 or NC_011144_1_25713_25213 or NC_011144_1_2878991_2877495 or NC_011144_1_2881995_2880433 or NC_011144_1_3138353_3136779 or NC_011144_1_3489479_3490900 or NC_011144_1_3738703_3737072 or NC_011144_1_726438_727973 | -
Decanoyl-[acyl-carrier protein]:malonyl-CoA C-acyltransferase(decarboxylating, oxoacyl- and enoyl-reducing) | H+ + NADH + (2E)-Decenoyl-[acp] -> NAD + Decanoyl-ACP | cytosol | 2.3.1.86 | NC_011144_1_1326487_1327887 or NC_011144_1_1526138_1527742 or NC_011144_1_2136896_2138434 or NC_011144_1_2306868_2308439 or NC_011144_1_23624_22857 or NC_011144_1_2389174_2390700 or NC_011144_1_2878991_2877495 or NC_011144_1_2881995_2880433 or NC_011144_1_3138353_3136779 or NC_011144_1_3489479_3490900 or NC_011144_1_3738703_3737072 or NC_011144_1_726438_727973 | -
Decanoyl-[acyl-carrier protein]:malonyl-[acyl-carrier-protein] C-acyltransferase (decarboxylating) | H+ + Decanoyl-ACP + Malonyl-acyl-carrierprotein- -> CO2 + 3-oxododecanoyl-acp + ACP | cytosol | 2.3.1.179, 2.3.1.41 | NC_011144_1_1326487_1327887 or NC_011144_1_1526138_1527742 or NC_011144_1_1760695_1761966 or NC_011144_1_1866326_1865367 or NC_011144_1_2136896_2138434 or NC_011144_1_2306868_2308439 or NC_011144_1_2389174_2390700 or NC_011144_1_25168_23960 or NC_011144_1_2878991_2877495 or NC_011144_1_2881995_2880433 or NC_011144_1_3138353_3136779 or NC_011144_1_3489479_3490900 or NC_011144_1_3738703_3737072 or NC_011144_1_726438_727973 | -
(3R)-3-Hydroxydodecanoyl-[acyl-carrier-protein]:NADP+ oxidoreductase | NADP + D-3-Hydroxydodecanoyl-[acp] <-> H+ + NADPH + 3-oxododecanoyl-acp | cytosol | 2.3.1.86 | NC_011144_1_1326487_1327887 or NC_011144_1_1526138_1527742 or NC_011144_1_1759508_1760245 or NC_011144_1_2136896_2138434 or NC_011144_1_2306868_2308439 or NC_011144_1_2389174_2390700 or NC_011144_1_2878991_2877495 or NC_011144_1_2881995_2880433 or NC_011144_1_3138353_3136779 or NC_011144_1_3489479_3490900 or NC_011144_1_3738703_3737072 or NC_011144_1_726438_727973 | -
fatty-acyl-ACP hydrolase | H2O + Decanoyl-ACP -> H+ + ACP + Decanoate | cytosol | 3.1.2.14 | - | -
Decanoyl-[acyl-carrier protein]:malonyl-CoA C-acyltransferase(decarboxylating, oxoacyl- and enoyl-reducing and thioester-hydrolysing) | H+ + NADPH + (2E)-Decenoyl-[acp] -> NADP + Decanoyl-ACP | cytosol | 2.3.1.86, 2.3.1.85 | NC_011144_1_1326487_1327887 or NC_011144_1_1526138_1527742 or NC_011144_1_2136896_2138434 or NC_011144_1_2306868_2308439 or NC_011144_1_2389174_2390700 or NC_011144_1_2878991_2877495 or NC_011144_1_2881995_2880433 or NC_011144_1_3138353_3136779 or NC_011144_1_3489479_3490900 or NC_011144_1_3738703_3737072 or NC_011144_1_726438_727973 | -
Tetradecanoyl-[acyl-carrier protein]:malonyl-[acyl-carrier-protein] C-acyltransferase (decarboxylating) | H+ + Myristoyl-ACP + Malonyl-acyl-carrierprotein- -> CO2 + 3-oxohexadecanoyl-acp + ACP | cytosol | 2.3.1.179, 2.3.1.41 | NC_011144_1_1326487_1327887 or NC_011144_1_1526138_1527742 or NC_011144_1_1760695_1761966 or NC_011144_1_1866326_1865367 or NC_011144_1_2136896_2138434 or NC_011144_1_2306868_2308439 or NC_011144_1_2389174_2390700 or NC_011144_1_25168_23960 or NC_011144_1_2878991_2877495 or NC_011144_1_2881995_2880433 or NC_011144_1_3138353_3136779 or NC_011144_1_3489479_3490900 or NC_011144_1_3738703_3737072 or NC_011144_1_726438_727973 | -
(3R)-3-Hydroxypalmitoyl-[acyl-carrier-protein]:NADP+ oxidoreductase | NADP + R-3-hydroxypalmitoyl-acyl-carrierprotein- <-> H+ + NADPH + 3-oxohexadecanoyl-acp | cytosol | 2.3.1.86 | NC_011144_1_1326487_1327887 or NC_011144_1_1526138_1527742 or NC_011144_1_1759508_1760245 or NC_011144_1_2136896_2138434 or NC_011144_1_2306868_2308439 or NC_011144_1_2389174_2390700 or NC_011144_1_2878991_2877495 or NC_011144_1_2881995_2880433 or NC_011144_1_3138353_3136779 or NC_011144_1_3489479_3490900 or NC_011144_1_3738703_3737072 or NC_011144_1_726438_727973 | -
dodecanoyl-[acyl-carrier-protein]:malonyl-[acyl-carrier-protein] C-acyltransferase (decarboxylating) | H+ + Dodecanoyl-ACP + Malonyl-acyl-carrierprotein- -> CO2 + 3-oxotetradecanoyl-acp + ACP | cytosol | 2.3.1.179, 2.3.1.41 | NC_011144_1_1326487_1327887 or NC_011144_1_1526138_1527742 or NC_011144_1_1760695_1761966 or NC_011144_1_1866326_1865367 or NC_011144_1_2136896_2138434 or NC_011144_1_2306868_2308439 or NC_011144_1_2389174_2390700 or NC_011144_1_25168_23960 or NC_011144_1_2878991_2877495 or NC_011144_1_2881995_2880433 or NC_011144_1_3138353_3136779 or NC_011144_1_3489479_3490900 or NC_011144_1_3738703_3737072 or NC_011144_1_726438_727973 | -
(3R)-3-Hydroxytetradecanoyl-[acyl-carrier-protein]:NADP+ oxidoreductase | NADP + HMA <-> H+ + NADPH + 3-oxotetradecanoyl-acp | cytosol | 2.3.1.86 | NC_011144_1_1326487_1327887 or NC_011144_1_1526138_1527742 or NC_011144_1_1759508_1760245 or NC_011144_1_2136896_2138434 or NC_011144_1_2306868_2308439 or NC_011144_1_2389174_2390700 or NC_011144_1_2878991_2877495 or NC_011144_1_2881995_2880433 or NC_011144_1_3138353_3136779 or NC_011144_1_3489479_3490900 or NC_011144_1_3738703_3737072 or NC_011144_1_726438_727973 | -
hexanoyl-[acyl-carrier protein]:malonyl-[acyl-carrier-protein] C-acyltransferase (decarboxylating) | H+ + Hexanoyl-ACP + Malonyl-acyl-carrierprotein- -> CO2 + 3-oxooctanoyl-acp + ACP | cytosol | 2.3.1.179, 2.3.1.41 | NC_011144_1_1326487_1327887 or NC_011144_1_1526138_1527742 or NC_011144_1_1760695_1761966 or NC_011144_1_1866326_1865367 or NC_011144_1_2136896_2138434 or NC_011144_1_2306868_2308439 or NC_011144_1_2389174_2390700 or NC_011144_1_25168_23960 or NC_011144_1_2878991_2877495 or NC_011144_1_2881995_2880433 or NC_011144_1_3138353_3136779 or NC_011144_1_3489479_3490900 or NC_011144_1_3738703_3737072 or NC_011144_1_726438_727973 | -
(3R)-3-Hydroxyoctanoyl-[acyl-carrier-protein]:NADP+ oxidoreductase | NADP + (R)-3-Hydroxyoctanoyl-[acyl-carrier protein] <-> H+ + NADPH + 3-oxooctanoyl-acp | cytosol | 2.3.1.86 | NC_011144_1_1326487_1327887 or NC_011144_1_1526138_1527742 or NC_011144_1_1759508_1760245 or NC_011144_1_2136896_2138434 or NC_011144_1_2306868_2308439 or NC_011144_1_2389174_2390700 or NC_011144_1_2878991_2877495 or NC_011144_1_2881995_2880433 or NC_011144_1_3138353_3136779 or NC_011144_1_3489479_3490900 or NC_011144_1_3738703_3737072 or NC_011144_1_726438_727973 | -
Dodecanoyl-[acyl-carrier protein]:malonyl-CoA C-acyltransferase(decarboxylating, oxoacyl- and enoyl-reducing) | H+ + NADH + (2E)-Dodecenoyl-[acp] -> NAD + Dodecanoyl-ACP | cytosol | 2.3.1.86 | NC_011144_1_1326487_1327887 or NC_011144_1_1526138_1527742 or NC_011144_1_2136896_2138434 or NC_011144_1_2306868_2308439 or NC_011144_1_23624_22857 or NC_011144_1_2389174_2390700 or NC_011144_1_2878991_2877495 or NC_011144_1_2881995_2880433 or NC_011144_1_3138353_3136779 or NC_011144_1_3489479_3490900 or NC_011144_1_3738703_3737072 or NC_011144_1_726438_727973 | -
Dodecanoyl-[acyl-carrier-protein] hydrolase | H2O + Dodecanoyl-ACP -> H+ + ACP + ddca | cytosol | 3.1.2.21 | NC_011143_1_166712_164898 or NC_011143_1_252048_249799 or NC_011144_1_1187991_1190270 or NC_011144_1_1671733_1669280 or NC_011144_1_1673656_1675590 or NC_011144_1_3221636_3219561 | -
(3R)-3-Hydroxybutanoyl-[acyl-carrier-protein] hydro-lyase | D-3-Hydroxyhexanoyl-[acp] <-> H2O + (2E)-Hexenoyl-[acp] | cytosol | 2.3.1.86 | NC_011144_1_1326487_1327887 or NC_011144_1_1526138_1527742 or NC_011144_1_2136896_2138434 or NC_011144_1_2306868_2308439 or NC_011144_1_2389174_2390700 or NC_011144_1_25713_25213 or NC_011144_1_2878991_2877495 or NC_011144_1_2881995_2880433 or NC_011144_1_3138353_3136779 or NC_011144_1_3489479_3490900 or NC_011144_1_3738703_3737072 or NC_011144_1_726438_727973 | -
Hexanoyl-[acyl-carrier protein]:malonyl-CoA C-acyltransferase(decarboxylating, oxoacyl- and enoyl-reducing) | H+ + NADH + (2E)-Hexenoyl-[acp] -> NAD + Hexanoyl-ACP | cytosol | 2.3.1.86 | NC_011144_1_1326487_1327887 or NC_011144_1_1526138_1527742 or NC_011144_1_2136896_2138434 or NC_011144_1_2306868_2308439 or NC_011144_1_23624_22857 or NC_011144_1_2389174_2390700 or NC_011144_1_2878991_2877495 or NC_011144_1_2881995_2880433 or NC_011144_1_3138353_3136779 or NC_011144_1_3489479_3490900 or NC_011144_1_3738703_3737072 or NC_011144_1_726438_727973 | -
Hexanoyl-[acyl-carrier protein]:oxoacyl- and enoyl-reducing and thioester-hydrolysing) | H+ + NADPH + (2E)-Hexenoyl-[acp] -> NADP + Hexanoyl-ACP | cytosol | 2.3.1.86, 2.3.1.85 | NC_011144_1_1326487_1327887 or NC_011144_1_1526138_1527742 or NC_011144_1_2136896_2138434 or NC_011144_1_2306868_2308439 or NC_011144_1_2389174_2390700 or NC_011144_1_2878991_2877495 or NC_011144_1_2881995_2880433 or NC_011144_1_3138353_3136779 or NC_011144_1_3489479_3490900 or NC_011144_1_3738703_3737072 or NC_011144_1_726438_727973 | -
(3R)-3-Hydroxypalmitoyl-[acyl-carrier-protein] hydro-lyase | R-3-hydroxypalmitoyl-acyl-carrierprotein- <-> H2O + (2E)-Hexadecenoyl-[acp] | cytosol | 2.3.1.86 | NC_011144_1_1326487_1327887 or NC_011144_1_1526138_1527742 or NC_011144_1_2136896_2138434 or NC_011144_1_2306868_2308439 or NC_011144_1_2389174_2390700 or NC_011144_1_25713_25213 or NC_011144_1_2878991_2877495 or NC_011144_1_2881995_2880433 or NC_011144_1_3138353_3136779 or NC_011144_1_3489479_3490900 or NC_011144_1_3738703_3737072 or NC_011144_1_726438_727973 | -
Hexadecanoyl-[acyl-carrier protein]:malonyl-CoA C-acyltransferase(decarboxylating, oxoacyl- and enoyl-reducing) | H+ + NADH + (2E)-Hexadecenoyl-[acp] -> NAD + hexadecanoyl-acp | cytosol | 2.3.1.86 | NC_011144_1_1326487_1327887 or NC_011144_1_1526138_1527742 or NC_011144_1_2136896_2138434 or NC_011144_1_2306868_2308439 or NC_011144_1_23624_22857 or NC_011144_1_2389174_2390700 or NC_011144_1_2878991_2877495 or NC_011144_1_2881995_2880433 or NC_011144_1_3138353_3136779 or NC_011144_1_3489479_3490900 or NC_011144_1_3738703_3737072 or NC_011144_1_726438_727973 | -
Hexadecanoyl-[acyl-carrier protein:malonyl-CoA C-acyltransferase(decarboxylating, oxoacyl- and enoyl-reducing and thioester-hydrolysing) | H+ + NADPH + (2E)-Hexadecenoyl-[acp] -> NADP + hexadecanoyl-acp | cytosol | 2.3.1.86, 2.3.1.85 | NC_011144_1_1326487_1327887 or NC_011144_1_1526138_1527742 or NC_011144_1_2136896_2138434 or NC_011144_1_2306868_2308439 or NC_011144_1_2389174_2390700 or NC_011144_1_2878991_2877495 or NC_011144_1_2881995_2880433 or NC_011144_1_3138353_3136779 or NC_011144_1_3489479_3490900 or NC_011144_1_3738703_3737072 or NC_011144_1_726438_727973 | -
(3R)-3-Hydroxybutanoyl-[acyl-carrier-protein] hydro-lyase | (R)-3-Hydroxyoctanoyl-[acyl-carrier protein] -> H2O + (2E)-Octenoyl-[acp] | cytosol | 2.3.1.86 | NC_011144_1_1326487_1327887 or NC_011144_1_1526138_1527742 or NC_011144_1_2136896_2138434 or NC_011144_1_2306868_2308439 or NC_011144_1_2389174_2390700 or NC_011144_1_25713_25213 or NC_011144_1_2878991_2877495 or NC_011144_1_2881995_2880433 or NC_011144_1_3138353_3136779 or NC_011144_1_3489479_3490900 or NC_011144_1_3738703_3737072 or NC_011144_1_726438_727973 | -
Octanoyl-[acyl-carrier protein]:malonyl-CoA C-acyltransferase(decarboxylating, oxoacyl- and enoyl-reducing) | H+ + NADH + (2E)-Octenoyl-[acp] -> NAD + Octanoyl-ACP | cytosol | 2.3.1.86 | NC_011144_1_1326487_1327887 or NC_011144_1_1526138_1527742 or NC_011144_1_2136896_2138434 or NC_011144_1_2306868_2308439 or NC_011144_1_23624_22857 or NC_011144_1_2389174_2390700 or NC_011144_1_2878991_2877495 or NC_011144_1_2881995_2880433 or NC_011144_1_3138353_3136779 or NC_011144_1_3489479_3490900 or NC_011144_1_3738703_3737072 or NC_011144_1_726438_727973 | -
fatty-acyl-ACP hydrolase | H2O + Octanoyl-ACP -> H+ + ACP + octanoate | cytosol | 3.1.2.14 | - | -
Octanoyl-[acyl-carrier protein]:malonyl-CoA C-acyltransferase(decarboxylating, oxoacyl- and enoyl-reducing and thioester-hydrolysing) | H+ + NADPH + (2E)-Octenoyl-[acp] -> NADP + Octanoyl-ACP | cytosol | 2.3.1.86, 2.3.1.85 | NC_011144_1_1326487_1327887 or NC_011144_1_1526138_1527742 or NC_011144_1_2136896_2138434 or NC_011144_1_2306868_2308439 or NC_011144_1_2389174_2390700 or NC_011144_1_2878991_2877495 or NC_011144_1_2881995_2880433 or NC_011144_1_3138353_3136779 or NC_011144_1_3489479_3490900 or NC_011144_1_3738703_3737072 or NC_011144_1_726438_727973 | -
(3R)-3-Hydroxypalmitoyl-[acyl-carrier-protein] hydro-lyase | HMA <-> H2O + (2E)-Tetradecenoyl-[acp] | cytosol | 2.3.1.86 | NC_011144_1_1326487_1327887 or NC_011144_1_1526138_1527742 or NC_011144_1_2136896_2138434 or NC_011144_1_2306868_2308439 or NC_011144_1_2389174_2390700 or NC_011144_1_25713_25213 or NC_011144_1_2878991_2877495 or NC_011144_1_2881995_2880433 or NC_011144_1_3138353_3136779 or NC_011144_1_3489479_3490900 or NC_011144_1_3738703_3737072 or NC_011144_1_726438_727973 | -
Tetradecanoyl-[acyl-carrier protein]:malonyl-CoA C-acyltransferase(decarboxylating, oxoacyl- and enoyl-reducing) | H+ + NADH + (2E)-Tetradecenoyl-[acp] -> NAD + Myristoyl-ACP | cytosol | 2.3.1.86 | NC_011144_1_1326487_1327887 or NC_011144_1_1526138_1527742 or NC_011144_1_2136896_2138434 or NC_011144_1_2306868_2308439 or NC_011144_1_23624_22857 or NC_011144_1_2389174_2390700 or NC_011144_1_2878991_2877495 or NC_011144_1_2881995_2880433 or NC_011144_1_3138353_3136779 or NC_011144_1_3489479_3490900 or NC_011144_1_3738703_3737072 or NC_011144_1_726438_727973 | -
fatty-acyl-ACP hydrolase | H2O + Myristoyl-ACP -> H+ + ACP + Myristic acid | cytosol | 3.1.2.14 | - | -
Tetradecanoyl-[acyl-carrier protein]:malonyl-CoA C-acyltransferase(decarboxylating, oxoacyl- and enoyl-reducing and thioester-hydrolysing) | H+ + NADPH + (2E)-Tetradecenoyl-[acp] -> NADP + Myristoyl-ACP | cytosol | 2.3.1.86, 2.3.1.85 | NC_011144_1_1326487_1327887 or NC_011144_1_1526138_1527742 or NC_011144_1_2136896_2138434 or NC_011144_1_2306868_2308439 or NC_011144_1_2389174_2390700 or NC_011144_1_2878991_2877495 or NC_011144_1_2881995_2880433 or NC_011144_1_3138353_3136779 or NC_011144_1_3489479_3490900 or NC_011144_1_3738703_3737072 or NC_011144_1_726438_727973 | -
Dodecanoyl-[acyl-carrier protein]: malonyl-CoA C-acyltransferase(decarboxylating, oxoacyl- and enoyl-reducing and thioester-hydrolysing) | H+ + NADPH + (2E)-Dodecenoyl-[acp] -> NADP + Dodecanoyl-ACP | cytosol | 2.3.1.86, 2.3.1.85 | NC_011144_1_1326487_1327887 or NC_011144_1_1526138_1527742 or NC_011144_1_2136896_2138434 or NC_011144_1_2306868_2308439 or NC_011144_1_2389174_2390700 or NC_011144_1_2878991_2877495 or NC_011144_1_2881995_2880433 or NC_011144_1_3138353_3136779 or NC_011144_1_3489479_3490900 or NC_011144_1_3738703_3737072 or NC_011144_1_726438_727973 | -
fatty-acyl-ACP hydrolase | H2O + Octadecanoyl-ACP -> H+ + ACP + ocdca | cytosol | 3.1.2.14 | - | -
RXN-9548 | H2O + Stearoyl-[acyl-carrier protein] -> H+ + ACP + ocdca | cytosol | 3.1.2.14 | - | -

Genes: NC_011144_1_1326487_1327887, NC_011144_1_1526138_1527742, NC_011144_1_2136896_2138434, NC_011144_1_2306868_2308439, NC_011144_1_23624_22857, NC_011144_1_2389174_2390700, NC_011144_1_2878991_2877495, NC_011144_1_2881995_2880433, NC_011144_1_3138353_3136779, NC_011144_1_3489479_3490900, NC_011144_1_3738703_3737072, NC_011144_1_726438_727973, NC_011144_1_25713_25213, NC_011144_1_1759508_1760245, NC_011144_1_1760695_1761966, NC_011144_1_1866326_1865367, NC_011144_1_25168_23960, NC_011144_1_1866329_1865364, NC_011143_1_166712_164898, NC_011143_1_252048_249799, NC_011144_1_1187991_1190270, NC_011144_1_1671733_1669280, NC_011144_1_1673656_1675590, NC_011144_1_3221636_3219561